Pathway: Biosynthesis of amino acids - Pocillopora damicornis (lace coral)
KEGG pathway pdam01230
Organism: Pocillopora damicornis (lace coral) (Eukaryotes > Animals > other Eumetazoa > Cnidarians)
The steps and any description are KEGG's general ones. This genome's genes are matched to them by orthology.
Class: Pathway map

[Histidine biosynthesis, PRPP => histidine (module M00026, complete in this genome)]
Step 1: 5-Phospho-alpha-D-ribose 1-diphosphate => 1-(5-Phospho-D-ribosyl)-ATP. 1-(5-Phospho-D-ribosyl)-ATP + Diphosphate <=> ATP + 5-Phospho-alpha-D-ribose 1-diphosphate (R01071, EC 2.4.2.17). Catalysed by ATP phosphoribosyltransferase: 113669541.
Step 2: 1-(5-Phospho-D-ribosyl)-ATP => Phosphoribosyl-AMP. 1-(5-Phospho-D-ribosyl)-ATP + H2O <=> Phosphoribosyl-AMP + Diphosphate (R04035, EC 3.6.1.31). Catalysed by phosphoribosyl-ATP pyrophosphohydrolase / phosphoribosyl-AMP cyclohydrolase / histidinol dehydrogenase: 113676644.
Step 3: Phosphoribosyl-AMP => 5-(5-Phospho-D-ribosylaminoformimino)-1-(5-phosphoribosyl)-imidazole-4-carboxamide. Phosphoribosyl-AMP + H2O <=> 5-(5-Phospho-D-ribosylaminoformimino)-1-(5-phosphoribosyl)-imidazole-4-carboxamide (R04037, EC 3.5.4.19). Catalysed by phosphoribosyl-ATP pyrophosphohydrolase / phosphoribosyl-AMP cyclohydrolase / histidinol dehydrogenase: 113676644.
Step 4: 5-(5-Phospho-D-ribosylaminoformimino)-1-(5-phosphoribosyl)-imidazole-4-carboxamide <=> N-(5'-Phospho-D-1'-ribulosylformimino)-5-amino-1-(5''-phospho-D-ribosyl)-4-imidazolecarboxamide (R04640, EC 5.3.1.16). Catalysed by phosphoribosylformimino-5-aminoimidazole carboxamide ribotide isomerase: 113687022.
Step 5: N-(5'-Phospho-D-1'-ribulosylformimino)-5-amino-1-(5''-phospho-D-ribosyl)-4-imidazolecarboxamide => D-erythro-1-(Imidazol-4-yl)glycerol 3-phosphate. N-(5'-Phospho-D-1'-ribulosylformimino)-5-amino-1-(5''-phospho-D-ribosyl)-4-imidazolecarboxamide + L-Glutamine <=> D-erythro-1-(Imidazol-4-yl)glycerol 3-phosphate + 1-(5'-Phosphoribosyl)-5-amino-4-imidazolecarboxamide + L-Glutamate (R04558, EC 4.3.2.10). Catalysed by imidazole glycerol-phosphate synthase: 113668256.
Step 6: D-erythro-1-(Imidazol-4-yl)glycerol 3-phosphate => 3-(Imidazol-4-yl)-2-oxopropyl phosphate. D-erythro-1-(Imidazol-4-yl)glycerol 3-phosphate <=> 3-(Imidazol-4-yl)-2-oxopropyl phosphate + H2O (R03457, EC 4.2.1.19). Catalysed by imidazoleglycerol-phosphate dehydratase: 113683529.
Step 7: 3-(Imidazol-4-yl)-2-oxopropyl phosphate => L-Histidinol phosphate. L-Histidinol phosphate + 2-Oxoglutarate <=> 3-(Imidazol-4-yl)-2-oxopropyl phosphate + L-Glutamate (R03243, EC 2.6.1.9). Catalysed by histidinol-phosphate aminotransferase: 113677090.
Step 8: L-Histidinol phosphate => L-Histidinol. L-Histidinol phosphate + H2O <=> L-Histidinol + Orthophosphate (R03013, EC 3.1.3.15). Catalysed by histidinol-phosphatase (PHP family): 113678161.
Step 9: L-Histidinol => L-Histidinal. L-Histidinol + NAD+ <=> L-Histidinal + NADH + H+ (R03012, EC 1.1.1.23). Catalysed by phosphoribosyl-ATP pyrophosphohydrolase / phosphoribosyl-AMP cyclohydrolase / histidinol dehydrogenase: 113676644.
Step 10: L-Histidinal => L-Histidine. L-Histidinal + H2O + NAD+ <=> L-Histidine + NADH + H+ (R01163, EC 1.1.1.23). Catalysed by phosphoribosyl-ATP pyrophosphohydrolase / phosphoribosyl-AMP cyclohydrolase / histidinol dehydrogenase: 113676644.

[Glycolysis, core module involving three-carbon compounds (module M00002, complete in this genome)]
Step 1: Glycerone phosphate <=> D-Glyceraldehyde 3-phosphate. D-Glyceraldehyde 3-phosphate <=> Glycerone phosphate (R01015, EC 5.3.1.1). Catalysed by triosephosphate isomerase (TIM): 113669145.
Step 2: D-Glyceraldehyde 3-phosphate <=> 3-Phospho-D-glyceroyl phosphate. D-Glyceraldehyde 3-phosphate + Orthophosphate + NAD+ <=> 3-Phospho-D-glyceroyl phosphate + NADH + H+ (R01061, EC 1.2.1.12). Catalysed by glyceraldehyde 3-phosphate dehydrogenase (phosphorylating): 113680495.
Step 3: 3-Phospho-D-glyceroyl phosphate <=> 3-Phospho-D-glycerate. ATP + 3-Phospho-D-glycerate <=> ADP + 3-Phospho-D-glyceroyl phosphate (R01512, EC 2.7.2.3). Catalysed by phosphoglycerate kinase: 113680378.
Step 4: 3-Phospho-D-glycerate <=> 2-Phospho-D-glycerate. 2-Phospho-D-glycerate <=> 3-Phospho-D-glycerate (R01518, EC 5.4.2.12). Catalysed by 2,3-bisphosphoglycerate-independent phosphoglycerate mutase: 113670039.
Step 5: 2-Phospho-D-glycerate <=> Phosphoenolpyruvate. 2-Phospho-D-glycerate <=> Phosphoenolpyruvate + H2O (R00658, EC 4.2.1.11). Catalysed by enolase 1/2/3: 113664229; enolase 4: 113676465.
Step 6: Phosphoenolpyruvate => Pyruvate. ATP + Pyruvate <=> ADP + Phosphoenolpyruvate (R00200, EC 2.7.1.40). Catalysed by pyruvate kinase: 113679853.

[Urea cycle (module M00029, complete in this genome)]
Step 1: Ammonia => Carbamoyl phosphate. 2 ATP + Ammonia + CO2 + H2O <=> 2 ADP + Orthophosphate + Carbamoyl phosphate (R00149, EC 6.3.4.16). Catalysed by carbamoyl-phosphate synthase (ammonia): 113673921.
Step 2: Carbamoyl phosphate + L-Ornithine => L-Citrulline. Carbamoyl phosphate + L-Ornithine <=> Orthophosphate + L-Citrulline (R01398, EC 2.1.3.3). Catalysed by ornithine carbamoyltransferase: 113686608.
Step 3: L-Citrulline + L-Aspartate => N-(L-Arginino)succinate. ATP + L-Citrulline + L-Aspartate <=> AMP + Diphosphate + N-(L-Arginino)succinate (R01954, EC 6.3.4.5). Catalysed by argininosuccinate synthase: 113675682.
Step 4: N-(L-Arginino)succinate => L-Arginine + Fumarate. N-(L-Arginino)succinate <=> Fumarate + L-Arginine (R01086, EC 4.3.2.1). Catalysed by argininosuccinate lyase: 113676223.
Step 5: L-Arginine => L-Ornithine + Urea. L-Arginine + H2O <=> L-Ornithine + Urea (R00551, EC 3.5.3.1). Catalysed by arginase: 113676398.

[Pentose phosphate pathway, non-oxidative phase, fructose-6P => ribose-5P (module M00007, complete in this genome)]
Step 1: D-Fructose 6-phosphate + D-Glyceraldehyde 3-phosphate <=> D-Erythrose 4-phosphate + D-Xylulose 5-phosphate (R01067, EC 2.2.1.1). Catalysed by transketolase: 113677222.
Step 2: D-Erythrose 4-phosphate + D-Fructose 6-phosphate <=> Sedoheptulose 7-phosphate + D-Glyceraldehyde 3-phosphate. Sedoheptulose 7-phosphate + D-Glyceraldehyde 3-phosphate <=> D-Erythrose 4-phosphate + D-Fructose 6-phosphate (R08575, EC 2.2.1.2). Catalysed by transaldolase: 113676440.
Step 3: Sedoheptulose 7-phosphate + D-Glyceraldehyde 3-phosphate <=> D-Ribose 5-phosphate + D-Xylulose 5-phosphate (R01641, EC 2.2.1.1). Catalysed by transketolase: 113677222.
Step 4: D-Xylulose 5-phosphate <=> D-Ribulose 5-phosphate. D-Ribulose 5-phosphate <=> D-Xylulose 5-phosphate (R01529, EC 5.1.3.1). Catalysed by ribulose-phosphate 3-epimerase: 113679681.
Step 5: D-Ribulose 5-phosphate <=> D-Ribose 5-phosphate. D-Ribose 5-phosphate <=> D-Ribulose 5-phosphate (R01056, EC 5.3.1.6). Catalysed by ribose 5-phosphate isomerase A: 113673337.

[Citrate cycle, first carbon oxidation, oxaloacetate => 2-oxoglutarate (module M00010, complete in this genome)]
Step 1: Oxaloacetate + Acetyl-CoA => Citrate. Citrate + CoA <=> Acetyl-CoA + H2O + Oxaloacetate (R00351, EC 2.3.3.1). Catalysed by citrate synthase: 113684219.
Step 2: Citrate => Isocitrate. Citrate <=> cis-Aconitate + H2O (R01325, EC 4.2.1.3). Catalysed by aconitate hydratase: 113668294, 113670515. Then: Isocitrate <=> cis-Aconitate + H2O (R01900, EC 4.2.1.3). Catalysed by aconitate hydratase: 113668294, 113670515. Alternatively: Citrate <=> Isocitrate (R01324, EC 4.2.1.3). Catalysed by aconitate hydratase: 113668294, 113670515.
Step 3: Isocitrate => 2-Oxoglutarate. Isocitrate + NADP+ <=> Oxalosuccinate + NADPH + H+ (R01899, EC 1.1.1.42). Catalysed by isocitrate dehydrogenase: 113672502, 113672927. Then: Oxalosuccinate <=> 2-Oxoglutarate + CO2 (R00268, EC 1.1.1.42). Catalysed by isocitrate dehydrogenase: 113672502, 113672927. Alternatively: Isocitrate + NADP+ <=> 2-Oxoglutarate + CO2 + NADPH + H+ (R00267, EC 1.1.1.42). Catalysed by isocitrate dehydrogenase: 113672502, 113672927. Alternatively: Isocitrate + NAD+ <=> 2-Oxoglutarate + CO2 + NADH + H+ (R00709, EC 1.1.1.41). Catalysed by isocitrate dehydrogenase (NAD+): 113664282, 113668996, 113680768.

[Serine biosynthesis, glycerate-3P => serine (module M00020, complete in this genome)]
Step 1: 3-Phospho-D-glycerate <=> 3-Phosphonooxypyruvate. 3-Phospho-D-glycerate + NAD+ <=> 3-Phosphonooxypyruvate + NADH + H+ (R01513, EC 1.1.1.95). Catalysed by D-3-phosphoglycerate dehydrogenase / 2-oxoglutarate reductase: 113666994.
Step 2: 3-Phosphonooxypyruvate <=> O-Phospho-L-serine. O-Phospho-L-serine + 2-Oxoglutarate <=> 3-Phosphonooxypyruvate + L-Glutamate (R04173, EC 2.6.1.52). Catalysed by phosphoserine aminotransferase: 113668116.
Step 3: O-Phospho-L-serine => L-Serine. O-Phospho-L-serine + H2O <=> L-Serine + Orthophosphate (R00582, EC 3.1.3.3). Catalysed by phosphoserine phosphatase: 113685768.

[Proline biosynthesis, glutamate => proline (module M00015, complete in this genome)]
Step 1: L-Glutamate => L-Glutamyl 5-phosphate. ATP + L-Glutamate <=> ADP + L-Glutamyl 5-phosphate (R00239, EC 2.7.2.11). Catalysed by delta-1-pyrroline-5-carboxylate synthetase: 113664851.
Step 2: L-Glutamyl 5-phosphate => L-Glutamate 5-semialdehyde. L-Glutamate 5-semialdehyde + Orthophosphate + NADP+ <=> L-Glutamyl 5-phosphate + NADPH + H+ (R03313, EC 1.2.1.41). Catalysed by delta-1-pyrroline-5-carboxylate synthetase: 113664851.
Step 3: L-Glutamate 5-semialdehyde => (S)-1-Pyrroline-5-carboxylate. L-Glutamate 5-semialdehyde <=> (S)-1-Pyrroline-5-carboxylate + H2O (R03314). Non-enzymatic.
Step 4: (S)-1-Pyrroline-5-carboxylate => L-Proline. L-Proline + NADP+ <=> (S)-1-Pyrroline-5-carboxylate + NADPH + H+ (R01251, EC 1.5.1.2). Catalysed by pyrroline-5-carboxylate reductase: 113683835, 113687060.

[Cysteine biosynthesis, homocysteine + serine => cysteine (module M00338, complete in this genome)]
Step 1: L-Serine + L-Homocysteine => L-Cystathionine. L-Serine + L-Homocysteine <=> L-Cystathionine + H2O (R01290, EC 4.2.1.22). Catalysed by cystathionine beta-synthase: 113672393.
Step 2: L-Cystathionine => L-Cysteine. L-Cystathionine + H2O <=> L-Cysteine + Ammonia + 2-Oxobutanoate (R01001, EC 4.4.1.1). Catalysed by cystathionine gamma-lyase: 113682601, 113682742.

[Isoleucine biosynthesis, threonine => 2-oxobutanoate => isoleucine (module M00570, partly present)]
Step 1: L-Threonine => 2-Oxobutanoate. L-Threonine <=> 2-Oxobutanoate + Ammonia (R00996, EC 4.3.1.19). Catalysed by threonine dehydratase: 113665587, 113671232, 113671243, 113682127; L-serine/L-threonine ammonia-lyase: 113686114.
Step 2: 2-Oxobutanoate => (S)-2-Aceto-2-hydroxybutanoate. Reaction R08648. No gene is listed for this step.
Step 3: (S)-2-Aceto-2-hydroxybutanoate => (R)-3-Hydroxy-3-methyl-2-oxopentanoate. Reaction R05069. No gene is listed for this step.
Step 4: (R)-3-Hydroxy-3-methyl-2-oxopentanoate => (R)-2,3-Dihydroxy-3-methylpentanoate. Reaction R05068. No gene is listed for this step.
Step 5: (R)-2,3-Dihydroxy-3-methylpentanoate => (S)-3-Methyl-2-oxopentanoic acid. (R)-2,3-Dihydroxy-3-methylpentanoate <=> (S)-3-Methyl-2-oxopentanoic acid + H2O (R05070, EC 4.2.1.9). Catalysed by dihydroxy-acid dehydratase: 113682262.
Step 6: (S)-3-Methyl-2-oxopentanoic acid <=> L-Isoleucine. L-Isoleucine + 2-Oxoglutarate <=> (S)-3-Methyl-2-oxopentanoic acid + L-Glutamate (R02199, EC 2.6.1.42). Catalysed by branched-chain amino acid aminotransferase: 113675429.

[Further reactions]
  (R)-2,3-Dihydroxy-3-methylbutanoate => 3-Methyl-2-oxobutanoic acid. (R)-2,3-Dihydroxy-3-methylbutanoate <=> 3-Methyl-2-oxobutanoic acid + H2O (R04441, EC 4.2.1.9). Catalysed by dihydroxy-acid dehydratase: 113682262.
  3-Methyl-2-oxobutanoic acid <=> L-Valine. L-Valine + 2-Oxoglutarate <=> 3-Methyl-2-oxobutanoic acid + L-Glutamate (R01214, EC 2.6.1.42). Catalysed by branched-chain amino acid aminotransferase: 113675429.
  L-Homocysteine => L-Methionine. 5-Methyltetrahydrofolate + L-Homocysteine <=> Tetrahydrofolate + L-Methionine (R00946, EC 2.1.1.13). Catalysed by 5-methyltetrahydrofolate--homocysteine methyltransferase: 113664411.
  L-Glutamate => N-Acetyl-L-glutamate. Acetyl-CoA + L-Glutamate <=> CoA + N-Acetyl-L-glutamate (R00259, EC 2.3.1.1). Catalysed by N-acetylglutamate synthase: 113673904.
  L-Methionine => S-Adenosyl-L-methionine. Orthophosphate + Diphosphate + S-Adenosyl-L-methionine <=> ATP + L-Methionine + H2O (R00177, EC 2.5.1.6). Catalysed by S-adenosylmethionine synthetase: 113666002, 113679880.
  N-Acetylornithine => L-Ornithine. N-Acetylornithine + H2O <=> Acetate + L-Ornithine (R00669, EC 3.5.1.14). Catalysed by aminoacylase: 113673272.
  D-Fructose 6-phosphate <=> D-Fructose 1,6-bisphosphate. ATP + D-Fructose 6-phosphate <=> ADP + D-Fructose 1,6-bisphosphate (R00756, EC 2.7.1.11). Catalysed by 6-phosphofructokinase 1: 113686166.
  D-Fructose 1,6-bisphosphate <=> D-Glyceraldehyde 3-phosphate. D-Fructose 1,6-bisphosphate <=> Glycerone phosphate + D-Glyceraldehyde 3-phosphate (R01068, EC 4.1.2.13). Catalysed by fructose-bisphosphate aldolase, class I: 113685665.
  Phenylpyruvate => L-Phenylalanine. L-Phenylalanine + 2-Oxoglutarate <=> Phenylpyruvate + L-Glutamate (R00694, EC 2.6.1.1, 2.6.1.9). Catalysed by histidinol-phosphate aminotransferase: 113677090; aspartate aminotransferase, cytoplasmic: 113669683; aspartate aminotransferase, mitochondrial: 113668032.
  3-(4-Hydroxyphenyl)pyruvate => L-Tyrosine. L-Tyrosine + 2-Oxoglutarate <=> 3-(4-Hydroxyphenyl)pyruvate + L-Glutamate (R00734, EC 2.6.1.1, 2.6.1.9). Catalysed by histidinol-phosphate aminotransferase: 113677090; aspartate aminotransferase, cytoplasmic: 113669683; aspartate aminotransferase, mitochondrial: 113668032.
  O-Acetyl-L-serine + Hydrogen sulfide => L-Cysteine. O-Acetyl-L-serine + Hydrogen sulfide <=> L-Cysteine + Acetate (R00897, EC 2.5.1.47). Catalysed by cysteine synthase: 113683622.
  D-Ribose 5-phosphate => 5-Phospho-alpha-D-ribose 1-diphosphate. ATP + D-Ribose 5-phosphate <=> AMP + 5-Phospho-alpha-D-ribose 1-diphosphate (R01049, EC 2.7.6.1). Catalysed by ribose-phosphate pyrophosphokinase: 113676822.
  N6-(L-1,3-Dicarboxypropyl)-L-lysine => L-Lysine. N6-(L-1,3-Dicarboxypropyl)-L-lysine + NAD+ + H2O <=> L-Lysine + 2-Oxoglutarate + NADH + H+ (R00715, EC 1.5.1.7). Catalysed by saccharopine dehydrogenase (NAD+, L-lysine forming): 113665974, 113665975.
  Pyruvate => Oxaloacetate. ATP + Pyruvate + HCO3- <=> ADP + Orthophosphate + Oxaloacetate (R00344, EC 6.4.1.1). Catalysed by pyruvate carboxylase: 113677570.
  L-Aspartate <=> Oxaloacetate. L-Aspartate + 2-Oxoglutarate <=> Oxaloacetate + L-Glutamate (R00355, EC 2.6.1.1). Catalysed by aspartate aminotransferase, cytoplasmic: 113669683; aspartate aminotransferase, mitochondrial: 113668032.
  L-Aspartate => L-Asparagine. ATP + L-Aspartate + L-Glutamine + H2O <=> AMP + Diphosphate + L-Asparagine + L-Glutamate (R00578, EC 6.3.5.4). Catalysed by asparagine synthase (glutamine-hydrolysing): 113670206.
  L-Glutamate => L-Glutamine. ATP + L-Glutamate + Ammonia <=> ADP + Orthophosphate + L-Glutamine (R00253, EC 6.3.1.2). Catalysed by glutamine synthetase: 113677116, 113678434.
  L-Threonine <=> Glycine. L-Threonine <=> Glycine + Acetaldehyde (R00751, EC 4.1.2.48). Catalysed by threonine aldolase: 113664272.
  Glycine <=> L-Serine. 5,10-Methylenetetrahydrofolate + Glycine + H2O <=> Tetrahydrofolate + L-Serine (R00945, EC 2.1.2.1). Catalysed by glycine hydroxymethyltransferase: 113676007, 113686384.
  L-Serine => Pyruvate. L-Serine <=> Pyruvate + Ammonia (R00220, EC 4.3.1.17, 4.3.1.19). Catalysed by threonine dehydratase: 113665587, 113671232, 113671243, 113682127; L-serine/L-threonine ammonia-lyase: 113686114.
  2-Oxoglutarate <=> L-Glutamate. L-Alanine + 2-Oxoglutarate <=> Pyruvate + L-Glutamate (R00258, EC 2.6.1.2). Catalysed by alanine transaminase: 113665073, 113669059, 113677425.
  (S)-1-Pyrroline-5-carboxylate => L-Proline. L-Proline + NAD+ <=> (S)-1-Pyrroline-5-carboxylate + NADH + H+ (R01248, EC 1.5.1.2). Catalysed by pyrroline-5-carboxylate reductase: 113683835, 113687060.
  O-Phospho-L-serine => L-Cysteine. O-Phospho-L-serine + Hydrogen sulfide <=> L-Cysteine + Orthophosphate (R07274, EC 2.5.1.47). Catalysed by cysteine synthase: 113683622.
  L-Phenylalanine => L-Tyrosine. Tetrahydrobiopterin + L-Phenylalanine + Oxygen <=> Dihydrobiopterin + L-Tyrosine + H2O (R01795, EC 1.14.16.1). Catalysed by phenylalanine-4-hydroxylase: 113668697.
  L-Histidinol => L-Histidine. L-Histidinol + 2 NAD+ + H2O <=> L-Histidine + 2 NADH + 2 H+ (R01158, EC 1.1.1.23). Catalysed by phosphoribosyl-ATP pyrophosphohydrolase / phosphoribosyl-AMP cyclohydrolase / histidinol dehydrogenase: 113676644.
  L-Leucine <=> 4-Methyl-2-oxopentanoate. L-Leucine + 2-Oxoglutarate <=> 4-Methyl-2-oxopentanoate + L-Glutamate (R01090, EC 2.6.1.42). Catalysed by branched-chain amino acid aminotransferase: 113675429.

[Other genes on the map]
  113678838: glutamate synthase (NADH) [K00264; EC 1.4.1.14]

[Modules complete in this genome]
  Serine biosynthesis, glycerate-3P => serine (M00020)
  Histidine biosynthesis, PRPP => histidine (M00026)
  Urea cycle (M00029)
  Cysteine biosynthesis, homocysteine + serine => cysteine (M00338)
  Citrate cycle, first carbon oxidation, oxaloacetate => 2-oxoglutarate (M00010)
  Glycolysis, core module involving three-carbon compounds (M00002)
  PRPP biosynthesis, ribose-5P => PRPP (M00005)
  Pentose phosphate pathway, non-oxidative phase, fructose-6P => ribose-5P (M00007)
  Proline biosynthesis, glutamate => proline (M00015)
  Arginine biosynthesis, ornithine => arginine (M00844)
